Pyruvate metabolism in Curtobacterium sp. Leaf154
Subsystem of Curtobacterium sp. Leaf154 (dtriadis/ModelSEEDpy), a genome-scale metabolic model of Curtobacterium sp. Leaf154. It holds 4 reactions and 4 genes.
The model file names no subsystems; reactions are grouped by the subsystem or pathway that their identifiers have in BiGG, VMH, KEGG or MetaCyc, so a group may be only a fragment of its pathway.

reaction | equation | compartment | EC | gene rule | PMID
rxn00935_c0: (S)-Malate:(acceptor) oxidoreductase | FAD + H+ + L-Malate <=> Oxaloacetate + FADH2 | cytosol | 1.1.5.4 | ASF75_RS09300 | -
rxn00251_c0: phosphate:oxaloacetate carboxy-lyase (adding phosphate;phosphoenolpyruvate-forming) | Phosphate + Oxaloacetate + H+ <=> H2O + CO2 + Phosphoenolpyruvate | cytosol | 4.1.1.31 | ASF75_RS01595 | -
rxn00145_c0: (S)-Lactate:ferricytochrome-c 2-oxidoreductase | 2 Cytochrome c3+ + L-Lactate => Pyruvate + 2 H+ + 2 Cytochrome c2+ | cytosol | 1.1.2.3 | ASF75_RS08215 | -
rxn00227_c0: Acetyl phosphate phosphohydrolase | H2O + Acetylphosphate => Phosphate + Acetate + H+ | cytosol | 3.6.1.7 | ASF75_RS08620 | -